One subsystem of Model Exported from COBRA Toolbox (emilpaulitz/PCM), a genome-scale metabolic model of an organism or community that the file does not name: 5926 reactions and 125 genes (part 108 of 223).

reaction | equation | compartment | EC | gene rule | PMID
photosystem II | 2 H2O, water [chloroplast] + 4 H+, proton [chloroplast] + 4 Photon [chloroplast] + 2 Plastoquinone-9 [chloroplast] + 0.00847227 prot_G00024 [chloroplast] + 0.00585607 prot_G00137 [chloroplast] + 0.00852701 prot_G00232 [chloroplast] + 0.0043989 prot_G00284 [chloroplast] + 0.00411388 prot_G00503 [chloroplast] + 0.00354605 prot_G00579 [chloroplast] + 0.0105973 prot_G00800 [chloroplast] + 0.00334461 prot_G00816 [chloroplast] + 0.00721216 prot_G01079 [chloroplast] + 0.0266649 prot_G01619 [chloroplast] + 0.0170967 prot_G01673 [chloroplast] + 0.0118793 prot_G01706 [chloroplast] + 0.0033811 prot_G01765 [chloroplast] + 0.0144323 prot_P56761 [chloroplast] + 0.00342562 prot_P56779 [chloroplast] + 0.00150243 prot_P56781 [chloroplast] + 0.0025454 prot_P56782 [chloroplast] + 0.00239724 prot_P56790 [chloroplast] + 0.00163125 prot_P60129 [chloroplast] + 0.00139477 prot_P61839 [chloroplast] + 0.00161446 prot_P62095 [chloroplast] + 0.00152104 prot_P62100 [chloroplast] + 0.00138054 prot_P62109 [chloroplast] + 0.00172321 prot_P62113 [chloroplast] => O2, oxygen [chloroplast] + 4 H+, proton [thylakoidLumen] + 2 Plastoquinol-9 [chloroplast] | several | 1.10.3.9 | ATTanz_1_CG10190 and ATTanz_1_CG10500 and ATTanz_1_CG11250 and ATTanz_1_CG11360 and ATTanz_1_1G15490 and ATTanz_1_1G42390 and ATTanz_1_1G59910 and ATTanz_1_1G70640 and ATTanz_1_2G14190 and ATTanz_1_2G29960 and ATTanz_1_3G30260 and ATTanz_1_3G46540 and ATTanz_1_4G28350 and AtCg00070 and AtCg00080 and AtCg00220 and AtCg00270 and AtCg00300 and AtCg00550 and AtCg00560 and AtCg00570 and AtCg00580 and AtCg00690 and AtCg00700 | -
photosystem II | 2 H2O, water [chloroplast] + 4 H+, proton [chloroplast] + 4 Photon [chloroplast] + 2 Plastoquinone-9 [chloroplast] + 0.00847227 prot_G00024 [chloroplast] + 0.00585607 prot_G00137 [chloroplast] + 0.00852701 prot_G00232 [chloroplast] + 0.0043989 prot_G00284 [chloroplast] + 0.00411388 prot_G00503 [chloroplast] + 0.00354605 prot_G00579 [chloroplast] + 0.0105973 prot_G00800 [chloroplast] + 0.00334461 prot_G00816 [chloroplast] + 0.00721216 prot_G01079 [chloroplast] + 0.0266649 prot_G01619 [chloroplast] + 0.0118793 prot_G01706 [chloroplast] + 0.0170967 prot_G01731 [chloroplast] + 0.0033811 prot_G01740 [chloroplast] + 0.0144323 prot_P56761 [chloroplast] + 0.00342562 prot_P56779 [chloroplast] + 0.00150243 prot_P56781 [chloroplast] + 0.0025454 prot_P56782 [chloroplast] + 0.00239724 prot_P56790 [chloroplast] + 0.00163125 prot_P60129 [chloroplast] + 0.00139477 prot_P61839 [chloroplast] + 0.00161446 prot_P62095 [chloroplast] + 0.00152104 prot_P62100 [chloroplast] + 0.00138054 prot_P62109 [chloroplast] + 0.00172321 prot_P62113 [chloroplast] => O2, oxygen [chloroplast] + 4 H+, proton [thylakoidLumen] + 2 Plastoquinol-9 [chloroplast] | several | 1.10.3.9 | ATTanz_1_CG10190 and ATTanz_1_CG10500 and ATTanz_1_CG11160 and ATTanz_1_CG11450 and ATTanz_1_1G15490 and ATTanz_1_1G42390 and ATTanz_1_1G59910 and ATTanz_1_1G70640 and ATTanz_1_2G14190 and ATTanz_1_2G29960 and ATTanz_1_3G30260 and ATTanz_1_3G46540 and ATTanz_1_4G28350 and AtCg00070 and AtCg00080 and AtCg00220 and AtCg00270 and AtCg00300 and AtCg00550 and AtCg00560 and AtCg00570 and AtCg00580 and AtCg00690 and AtCg00700 | -
photosystem II | 2 H2O, water [chloroplast] + 4 H+, proton [chloroplast] + 4 Photon [chloroplast] + 2 Plastoquinone-9 [chloroplast] + 0.00847227 prot_G00024 [chloroplast] + 0.00585607 prot_G00137 [chloroplast] + 0.00852701 prot_G00232 [chloroplast] + 0.0043989 prot_G00284 [chloroplast] + 0.00411388 prot_G00503 [chloroplast] + 0.00354605 prot_G00579 [chloroplast] + 0.0105973 prot_G00800 [chloroplast] + 0.00334461 prot_G00816 [chloroplast] + 0.00721216 prot_G01079 [chloroplast] + 0.0266649 prot_G01619 [chloroplast] + 0.0118793 prot_G01706 [chloroplast] + 0.0170967 prot_G01717 [chloroplast] + 0.0033811 prot_G01722 [chloroplast] + 0.0144323 prot_P56761 [chloroplast] + 0.00342562 prot_P56779 [chloroplast] + 0.00150243 prot_P56781 [chloroplast] + 0.0025454 prot_P56782 [chloroplast] + 0.00239724 prot_P56790 [chloroplast] + 0.00163125 prot_P60129 [chloroplast] + 0.00139477 prot_P61839 [chloroplast] + 0.00161446 prot_P62095 [chloroplast] + 0.00152104 prot_P62100 [chloroplast] + 0.00138054 prot_P62109 [chloroplast] + 0.00172321 prot_P62113 [chloroplast] => O2, oxygen [chloroplast] + 4 H+, proton [thylakoidLumen] + 2 Plastoquinol-9 [chloroplast] | several | 1.10.3.9 | ATTanz_1_CG10190 and ATTanz_1_CG10500 and ATTanz_1_CG11150 and ATTanz_1_CG11460 and ATTanz_1_1G15490 and ATTanz_1_1G42390 and ATTanz_1_1G59910 and ATTanz_1_1G70640 and ATTanz_1_2G14190 and ATTanz_1_2G29960 and ATTanz_1_3G30260 and ATTanz_1_3G46540 and ATTanz_1_4G28350 and AtCg00070 and AtCg00080 and AtCg00220 and AtCg00270 and AtCg00300 and AtCg00550 and AtCg00560 and AtCg00570 and AtCg00580 and AtCg00690 and AtCg00700 | -
photosystem II | 2 H2O, water [chloroplast] + 4 H+, proton [chloroplast] + 4 Photon [chloroplast] + 2 Plastoquinone-9 [chloroplast] + 0.00847227 prot_G00024 [chloroplast] + 0.00585607 prot_G00137 [chloroplast] + 0.00852701 prot_G00232 [chloroplast] + 0.0043989 prot_G00284 [chloroplast] + 0.00411388 prot_G00503 [chloroplast] + 0.00354605 prot_G00579 [chloroplast] + 0.0105973 prot_G00800 [chloroplast] + 0.00334461 prot_G00816 [chloroplast] + 0.00721216 prot_G01079 [chloroplast] + 0.0118793 prot_G01575 [chloroplast] + 0.0170967 prot_G01601 [chloroplast] + 0.0033811 prot_G01684 [chloroplast] + 0.0266649 prot_G01696 [chloroplast] + 0.0144323 prot_P56761 [chloroplast] + 0.00342562 prot_P56779 [chloroplast] + 0.00150243 prot_P56781 [chloroplast] + 0.0025454 prot_P56782 [chloroplast] + 0.00239724 prot_P56790 [chloroplast] + 0.00163125 prot_P60129 [chloroplast] + 0.00139477 prot_P61839 [chloroplast] + 0.00161446 prot_P62095 [chloroplast] + 0.00152104 prot_P62100 [chloroplast] + 0.00138054 prot_P62109 [chloroplast] + 0.00172321 prot_P62113 [chloroplast] => O2, oxygen [chloroplast] + 4 H+, proton [thylakoidLumen] + 2 Plastoquinol-9 [chloroplast] | several | 1.10.3.9 | ATTanz_1_CG10110 and ATTanz_1_CG10590 and ATTanz_1_CG11030 and ATTanz_1_CG11570 and ATTanz_1_1G15490 and ATTanz_1_1G42390 and ATTanz_1_1G59910 and ATTanz_1_1G70640 and ATTanz_1_2G14190 and ATTanz_1_2G29960 and ATTanz_1_3G30260 and ATTanz_1_3G46540 and ATTanz_1_4G28350 and AtCg00070 and AtCg00080 and AtCg00220 and AtCg00270 and AtCg00300 and AtCg00550 and AtCg00560 and AtCg00570 and AtCg00580 and AtCg00690 and AtCg00700 | -
photosystem II | 2 H2O, water [chloroplast] + 4 H+, proton [chloroplast] + 4 Photon [chloroplast] + 2 Plastoquinone-9 [chloroplast] + 0.00847227 prot_G00024 [chloroplast] + 0.00585607 prot_G00137 [chloroplast] + 0.00852701 prot_G00232 [chloroplast] + 0.0043989 prot_G00284 [chloroplast] + 0.00411388 prot_G00503 [chloroplast] + 0.00354605 prot_G00579 [chloroplast] + 0.0105973 prot_G00800 [chloroplast] + 0.00334461 prot_G00816 [chloroplast] + 0.00721216 prot_G01079 [chloroplast] + 0.0033811 prot_G01684 [chloroplast] + 0.0266649 prot_G01698 [chloroplast] + 0.0170967 prot_G01717 [chloroplast] + 0.0118793 prot_G01726 [chloroplast] + 0.0144323 prot_P56761 [chloroplast] + 0.00342562 prot_P56779 [chloroplast] + 0.00150243 prot_P56781 [chloroplast] + 0.0025454 prot_P56782 [chloroplast] + 0.00239724 prot_P56790 [chloroplast] + 0.00163125 prot_P60129 [chloroplast] + 0.00139477 prot_P61839 [chloroplast] + 0.00161446 prot_P62095 [chloroplast] + 0.00152104 prot_P62100 [chloroplast] + 0.00138054 prot_P62109 [chloroplast] + 0.00172321 prot_P62113 [chloroplast] => O2, oxygen [chloroplast] + 4 H+, proton [thylakoidLumen] + 2 Plastoquinol-9 [chloroplast] | several | 1.10.3.9 | ATTanz_1_CG10040 and ATTanz_1_CG10540 and ATTanz_1_CG11150 and ATTanz_1_CG11570 and ATTanz_1_1G15490 and ATTanz_1_1G42390 and ATTanz_1_1G59910 and ATTanz_1_1G70640 and ATTanz_1_2G14190 and ATTanz_1_2G29960 and ATTanz_1_3G30260 and ATTanz_1_3G46540 and ATTanz_1_4G28350 and AtCg00070 and AtCg00080 and AtCg00220 and AtCg00270 and AtCg00300 and AtCg00550 and AtCg00560 and AtCg00570 and AtCg00580 and AtCg00690 and AtCg00700 | -
photosystem II | 2 H2O, water [chloroplast] + 4 H+, proton [chloroplast] + 4 Photon [chloroplast] + 2 Plastoquinone-9 [chloroplast] + 0.00847227 prot_G00024 [chloroplast] + 0.00585607 prot_G00137 [chloroplast] + 0.00852701 prot_G00232 [chloroplast] + 0.0043989 prot_G00284 [chloroplast] + 0.00411388 prot_G00503 [chloroplast] + 0.00354605 prot_G00579 [chloroplast] + 0.0105973 prot_G00800 [chloroplast] + 0.00334461 prot_G00816 [chloroplast] + 0.00721216 prot_G01079 [chloroplast] + 0.0106965 prot_G01588 [chloroplast] + 0.0033811 prot_G01636 [chloroplast] + 0.0266649 prot_G01698 [chloroplast] + 0.0167511 prot_G01767 [chloroplast] + 0.0144323 prot_P56761 [chloroplast] + 0.00342562 prot_P56779 [chloroplast] + 0.00150243 prot_P56781 [chloroplast] + 0.0025454 prot_P56782 [chloroplast] + 0.00239724 prot_P56790 [chloroplast] + 0.00163125 prot_P60129 [chloroplast] + 0.00139477 prot_P61839 [chloroplast] + 0.00161446 prot_P62095 [chloroplast] + 0.00152104 prot_P62100 [chloroplast] + 0.00138054 prot_P62109 [chloroplast] + 0.00172321 prot_P62113 [chloroplast] => O2, oxygen [chloroplast] + 4 H+, proton [thylakoidLumen] + 2 Plastoquinol-9 [chloroplast] | several | 1.10.3.9 | ATTanz_1_CG10360 and ATTanz_1_CG10540 and ATTanz_1_CG11040 and ATTanz_1_CG11350 and ATTanz_1_1G15490 and ATTanz_1_1G42390 and ATTanz_1_1G59910 and ATTanz_1_1G70640 and ATTanz_1_2G14190 and ATTanz_1_2G29960 and ATTanz_1_3G30260 and ATTanz_1_3G46540 and ATTanz_1_4G28350 and AtCg00070 and AtCg00080 and AtCg00220 and AtCg00270 and AtCg00300 and AtCg00550 and AtCg00560 and AtCg00570 and AtCg00580 and AtCg00690 and AtCg00700 | -
photosystem II | 2 H2O, water [chloroplast] + 4 H+, proton [chloroplast] + 4 Photon [chloroplast] + 2 Plastoquinone-9 [chloroplast] + 0.00847227 prot_G00024 [chloroplast] + 0.00585607 prot_G00137 [chloroplast] + 0.00852701 prot_G00232 [chloroplast] + 0.0043989 prot_G00284 [chloroplast] + 0.00411388 prot_G00503 [chloroplast] + 0.00354605 prot_G00579 [chloroplast] + 0.0105973 prot_G00800 [chloroplast] + 0.00334461 prot_G00816 [chloroplast] + 0.00721216 prot_G01079 [chloroplast] + 0.0106965 prot_G01588 [chloroplast] + 0.0170967 prot_G01601 [chloroplast] + 0.0266649 prot_G01698 [chloroplast] + 0.0033811 prot_G01765 [chloroplast] + 0.0144323 prot_P56761 [chloroplast] + 0.00342562 prot_P56779 [chloroplast] + 0.00150243 prot_P56781 [chloroplast] + 0.0025454 prot_P56782 [chloroplast] + 0.00239724 prot_P56790 [chloroplast] + 0.00163125 prot_P60129 [chloroplast] + 0.00139477 prot_P61839 [chloroplast] + 0.00161446 prot_P62095 [chloroplast] + 0.00152104 prot_P62100 [chloroplast] + 0.00138054 prot_P62109 [chloroplast] + 0.00172321 prot_P62113 [chloroplast] => O2, oxygen [chloroplast] + 4 H+, proton [thylakoidLumen] + 2 Plastoquinol-9 [chloroplast] | several | 1.10.3.9 | ATTanz_1_CG10360 and ATTanz_1_CG10540 and ATTanz_1_CG11030 and ATTanz_1_CG11360 and ATTanz_1_1G15490 and ATTanz_1_1G42390 and ATTanz_1_1G59910 and ATTanz_1_1G70640 and ATTanz_1_2G14190 and ATTanz_1_2G29960 and ATTanz_1_3G30260 and ATTanz_1_3G46540 and ATTanz_1_4G28350 and AtCg00070 and AtCg00080 and AtCg00220 and AtCg00270 and AtCg00300 and AtCg00550 and AtCg00560 and AtCg00570 and AtCg00580 and AtCg00690 and AtCg00700 | -
photosystem II | 2 H2O, water [chloroplast] + 4 H+, proton [chloroplast] + 4 Photon [chloroplast] + 2 Plastoquinone-9 [chloroplast] + 0.00847227 prot_G00024 [chloroplast] + 0.00585607 prot_G00137 [chloroplast] + 0.00852701 prot_G00232 [chloroplast] + 0.0043989 prot_G00284 [chloroplast] + 0.00411388 prot_G00503 [chloroplast] + 0.00354605 prot_G00579 [chloroplast] + 0.0105973 prot_G00800 [chloroplast] + 0.00334461 prot_G00816 [chloroplast] + 0.00721216 prot_G01079 [chloroplast] + 0.0033811 prot_G01568 [chloroplast] + 0.0106965 prot_G01588 [chloroplast] + 0.0266649 prot_G01698 [chloroplast] + 0.0170967 prot_G01731 [chloroplast] + 0.0144323 prot_P56761 [chloroplast] + 0.00342562 prot_P56779 [chloroplast] + 0.00150243 prot_P56781 [chloroplast] + 0.0025454 prot_P56782 [chloroplast] + 0.00239724 prot_P56790 [chloroplast] + 0.00163125 prot_P60129 [chloroplast] + 0.00139477 prot_P61839 [chloroplast] + 0.00161446 prot_P62095 [chloroplast] + 0.00152104 prot_P62100 [chloroplast] + 0.00138054 prot_P62109 [chloroplast] + 0.00172321 prot_P62113 [chloroplast] => O2, oxygen [chloroplast] + 4 H+, proton [thylakoidLumen] + 2 Plastoquinol-9 [chloroplast] | several | 1.10.3.9 | ATTanz_1_CG10360 and ATTanz_1_CG10540 and ATTanz_1_CG10940 and ATTanz_1_CG11450 and ATTanz_1_1G15490 and ATTanz_1_1G42390 and ATTanz_1_1G59910 and ATTanz_1_1G70640 and ATTanz_1_2G14190 and ATTanz_1_2G29960 and ATTanz_1_3G30260 and ATTanz_1_3G46540 and ATTanz_1_4G28350 and AtCg00070 and AtCg00080 and AtCg00220 and AtCg00270 and AtCg00300 and AtCg00550 and AtCg00560 and AtCg00570 and AtCg00580 and AtCg00690 and AtCg00700 | -
photosystem II | 2 H2O, water [chloroplast] + 4 H+, proton [chloroplast] + 4 Photon [chloroplast] + 2 Plastoquinone-9 [chloroplast] + 0.00847227 prot_G00024 [chloroplast] + 0.00585607 prot_G00137 [chloroplast] + 0.00852701 prot_G00232 [chloroplast] + 0.0043989 prot_G00284 [chloroplast] + 0.00411388 prot_G00503 [chloroplast] + 0.00354605 prot_G00579 [chloroplast] + 0.0105973 prot_G00800 [chloroplast] + 0.00334461 prot_G00816 [chloroplast] + 0.00721216 prot_G01079 [chloroplast] + 0.0106965 prot_G01588 [chloroplast] + 0.0170967 prot_G01639 [chloroplast] + 0.0266649 prot_G01698 [chloroplast] + 0.0033811 prot_G01722 [chloroplast] + 0.0144323 prot_P56761 [chloroplast] + 0.00342562 prot_P56779 [chloroplast] + 0.00150243 prot_P56781 [chloroplast] + 0.0025454 prot_P56782 [chloroplast] + 0.00239724 prot_P56790 [chloroplast] + 0.00163125 prot_P60129 [chloroplast] + 0.00139477 prot_P61839 [chloroplast] + 0.00161446 prot_P62095 [chloroplast] + 0.00152104 prot_P62100 [chloroplast] + 0.00138054 prot_P62109 [chloroplast] + 0.00172321 prot_P62113 [chloroplast] => O2, oxygen [chloroplast] + 4 H+, proton [thylakoidLumen] + 2 Plastoquinol-9 [chloroplast] | several | 1.10.3.9 | ATTanz_1_CG10360 and ATTanz_1_CG10540 and ATTanz_1_CG10930 and ATTanz_1_CG11460 and ATTanz_1_1G15490 and ATTanz_1_1G42390 and ATTanz_1_1G59910 and ATTanz_1_1G70640 and ATTanz_1_2G14190 and ATTanz_1_2G29960 and ATTanz_1_3G30260 and ATTanz_1_3G46540 and ATTanz_1_4G28350 and AtCg00070 and AtCg00080 and AtCg00220 and AtCg00270 and AtCg00300 and AtCg00550 and AtCg00560 and AtCg00570 and AtCg00580 and AtCg00690 and AtCg00700 | -
photosystem II | 2 H2O, water [chloroplast] + 4 H+, proton [chloroplast] + 4 Photon [chloroplast] + 2 Plastoquinone-9 [chloroplast] + 0.00847227 prot_G00024 [chloroplast] + 0.00585607 prot_G00137 [chloroplast] + 0.00852701 prot_G00232 [chloroplast] + 0.0043989 prot_G00284 [chloroplast] + 0.00411388 prot_G00503 [chloroplast] + 0.00354605 prot_G00579 [chloroplast] + 0.00334461 prot_G00816 [chloroplast] + 0.00721216 prot_G01079 [chloroplast] + 0.0106338 prot_G01365 [chloroplast] + 0.0118793 prot_G01575 [chloroplast] + 0.0033811 prot_G01684 [chloroplast] + 0.0170967 prot_G01731 [chloroplast] + 0.014829 prot_G01779 [chloroplast] + 0.0144323 prot_P56761 [chloroplast] + 0.00342562 prot_P56779 [chloroplast] + 0.00150243 prot_P56781 [chloroplast] + 0.0025454 prot_P56782 [chloroplast] + 0.00239724 prot_P56790 [chloroplast] + 0.00163125 prot_P60129 [chloroplast] + 0.00139477 prot_P61839 [chloroplast] + 0.00161446 prot_P62095 [chloroplast] + 0.00152104 prot_P62100 [chloroplast] + 0.00138054 prot_P62109 [chloroplast] + 0.00172321 prot_P62113 [chloroplast] => O2, oxygen [chloroplast] + 4 H+, proton [thylakoidLumen] + 2 Plastoquinol-9 [chloroplast] | several | 1.10.3.9 | ATTanz_1_CG10110 and ATTanz_1_CG10430 and ATTanz_1_CG11450 and ATTanz_1_CG11570 and ATTanz_1_1G15490 and ATTanz_1_1G42390 and ATTanz_1_1G59910 and ATTanz_1_1G70640 and ATTanz_1_2G14190 and ATTanz_1_2G29960 and ATTanz_1_3G30260 and ATTanz_1_4G28350 and ATTanz_1_5G66040 and AtCg00070 and AtCg00080 and AtCg00220 and AtCg00270 and AtCg00300 and AtCg00550 and AtCg00560 and AtCg00570 and AtCg00580 and AtCg00690 and AtCg00700 | -
photosystem II | 2 H2O, water [chloroplast] + 4 H+, proton [chloroplast] + 4 Photon [chloroplast] + 2 Plastoquinone-9 [chloroplast] + 0.00847227 prot_G00024 [chloroplast] + 0.00585607 prot_G00137 [chloroplast] + 0.00852701 prot_G00232 [chloroplast] + 0.0043989 prot_G00284 [chloroplast] + 0.00411388 prot_G00503 [chloroplast] + 0.00354605 prot_G00579 [chloroplast] + 0.0105973 prot_G00800 [chloroplast] + 0.00334461 prot_G00816 [chloroplast] + 0.00721216 prot_G01079 [chloroplast] + 0.0106965 prot_G01588 [chloroplast] + 0.0170967 prot_G01639 [chloroplast] + 0.0033811 prot_G01684 [chloroplast] + 0.014829 prot_G01779 [chloroplast] + 0.0144323 prot_P56761 [chloroplast] + 0.00342562 prot_P56779 [chloroplast] + 0.00150243 prot_P56781 [chloroplast] + 0.0025454 prot_P56782 [chloroplast] + 0.00239724 prot_P56790 [chloroplast] + 0.00163125 prot_P60129 [chloroplast] + 0.00139477 prot_P61839 [chloroplast] + 0.00161446 prot_P62095 [chloroplast] + 0.00152104 prot_P62100 [chloroplast] + 0.00138054 prot_P62109 [chloroplast] + 0.00172321 prot_P62113 [chloroplast] => O2, oxygen [chloroplast] + 4 H+, proton [thylakoidLumen] + 2 Plastoquinol-9 [chloroplast] | several | 1.10.3.9 | ATTanz_1_CG10360 and ATTanz_1_CG10430 and ATTanz_1_CG10930 and ATTanz_1_CG11570 and ATTanz_1_1G15490 and ATTanz_1_1G42390 and ATTanz_1_1G59910 and ATTanz_1_1G70640 and ATTanz_1_2G14190 and ATTanz_1_2G29960 and ATTanz_1_3G30260 and ATTanz_1_3G46540 and ATTanz_1_4G28350 and AtCg00070 and AtCg00080 and AtCg00220 and AtCg00270 and AtCg00300 and AtCg00550 and AtCg00560 and AtCg00570 and AtCg00580 and AtCg00690 and AtCg00700 | -
photosystem II | 2 H2O, water [chloroplast] + 4 H+, proton [chloroplast] + 4 Photon [chloroplast] + 2 Plastoquinone-9 [chloroplast] + 0.00847227 prot_G00024 [chloroplast] + 0.00585607 prot_G00137 [chloroplast] + 0.00852701 prot_G00232 [chloroplast] + 0.0043989 prot_G00284 [chloroplast] + 0.00411388 prot_G00503 [chloroplast] + 0.00354605 prot_G00579 [chloroplast] + 0.0105973 prot_G00800 [chloroplast] + 0.00334461 prot_G00816 [chloroplast] + 0.00721216 prot_G01079 [chloroplast] + 0.0118793 prot_G01589 [chloroplast] + 0.0266649 prot_G01619 [chloroplast] + 0.0033811 prot_G01636 [chloroplast] + 0.0170967 prot_G01731 [chloroplast] + 0.0144323 prot_P56761 [chloroplast] + 0.00342562 prot_P56779 [chloroplast] + 0.00150243 prot_P56781 [chloroplast] + 0.0025454 prot_P56782 [chloroplast] + 0.00239724 prot_P56790 [chloroplast] + 0.00163125 prot_P60129 [chloroplast] + 0.00139477 prot_P61839 [chloroplast] + 0.00161446 prot_P62095 [chloroplast] + 0.00152104 prot_P62100 [chloroplast] + 0.00138054 prot_P62109 [chloroplast] + 0.00172321 prot_P62113 [chloroplast] => O2, oxygen [chloroplast] + 4 H+, proton [thylakoidLumen] + 2 Plastoquinol-9 [chloroplast] | several | 1.10.3.9 | ATTanz_1_CG10300 and ATTanz_1_CG10500 and ATTanz_1_CG11040 and ATTanz_1_CG11450 and ATTanz_1_1G15490 and ATTanz_1_1G42390 and ATTanz_1_1G59910 and ATTanz_1_1G70640 and ATTanz_1_2G14190 and ATTanz_1_2G29960 and ATTanz_1_3G30260 and ATTanz_1_3G46540 and ATTanz_1_4G28350 and AtCg00070 and AtCg00080 and AtCg00220 and AtCg00270 and AtCg00300 and AtCg00550 and AtCg00560 and AtCg00570 and AtCg00580 and AtCg00690 and AtCg00700 | -
photosystem II | 2 H2O, water [chloroplast] + 4 H+, proton [chloroplast] + 4 Photon [chloroplast] + 2 Plastoquinone-9 [chloroplast] + 0.00847227 prot_G00024 [chloroplast] + 0.00585607 prot_G00137 [chloroplast] + 0.00852701 prot_G00232 [chloroplast] + 0.0043989 prot_G00284 [chloroplast] + 0.00411388 prot_G00503 [chloroplast] + 0.00354605 prot_G00579 [chloroplast] + 0.0105973 prot_G00800 [chloroplast] + 0.00334461 prot_G00816 [chloroplast] + 0.00721216 prot_G01079 [chloroplast] + 0.0118793 prot_G01589 [chloroplast] + 0.0170967 prot_G01601 [chloroplast] + 0.0266649 prot_G01619 [chloroplast] + 0.0033811 prot_G01722 [chloroplast] + 0.0144323 prot_P56761 [chloroplast] + 0.00342562 prot_P56779 [chloroplast] + 0.00150243 prot_P56781 [chloroplast] + 0.0025454 prot_P56782 [chloroplast] + 0.00239724 prot_P56790 [chloroplast] + 0.00163125 prot_P60129 [chloroplast] + 0.00139477 prot_P61839 [chloroplast] + 0.00161446 prot_P62095 [chloroplast] + 0.00152104 prot_P62100 [chloroplast] + 0.00138054 prot_P62109 [chloroplast] + 0.00172321 prot_P62113 [chloroplast] => O2, oxygen [chloroplast] + 4 H+, proton [thylakoidLumen] + 2 Plastoquinol-9 [chloroplast] | several | 1.10.3.9 | ATTanz_1_CG10300 and ATTanz_1_CG10500 and ATTanz_1_CG11030 and ATTanz_1_CG11460 and ATTanz_1_1G15490 and ATTanz_1_1G42390 and ATTanz_1_1G59910 and ATTanz_1_1G70640 and ATTanz_1_2G14190 and ATTanz_1_2G29960 and ATTanz_1_3G30260 and ATTanz_1_3G46540 and ATTanz_1_4G28350 and AtCg00070 and AtCg00080 and AtCg00220 and AtCg00270 and AtCg00300 and AtCg00550 and AtCg00560 and AtCg00570 and AtCg00580 and AtCg00690 and AtCg00700 | -
photosystem II | 2 H2O, water [chloroplast] + 4 H+, proton [chloroplast] + 4 Photon [chloroplast] + 2 Plastoquinone-9 [chloroplast] + 0.00847227 prot_G00024 [chloroplast] + 0.00585607 prot_G00137 [chloroplast] + 0.00852701 prot_G00232 [chloroplast] + 0.0043989 prot_G00284 [chloroplast] + 0.00411388 prot_G00503 [chloroplast] + 0.00354605 prot_G00579 [chloroplast] + 0.0105973 prot_G00800 [chloroplast] + 0.00334461 prot_G00816 [chloroplast] + 0.00721216 prot_G01079 [chloroplast] + 0.0033811 prot_G01664 [chloroplast] + 0.0170967 prot_G01673 [chloroplast] + 0.0266649 prot_G01696 [chloroplast] + 0.0118793 prot_G01706 [chloroplast] + 0.0144323 prot_P56761 [chloroplast] + 0.00342562 prot_P56779 [chloroplast] + 0.00150243 prot_P56781 [chloroplast] + 0.0025454 prot_P56782 [chloroplast] + 0.00239724 prot_P56790 [chloroplast] + 0.00163125 prot_P60129 [chloroplast] + 0.00139477 prot_P61839 [chloroplast] + 0.00161446 prot_P62095 [chloroplast] + 0.00152104 prot_P62100 [chloroplast] + 0.00138054 prot_P62109 [chloroplast] + 0.00172321 prot_P62113 [chloroplast] => O2, oxygen [chloroplast] + 4 H+, proton [thylakoidLumen] + 2 Plastoquinol-9 [chloroplast] | several | 1.10.3.9 | ATTanz_1_CG10190 and ATTanz_1_CG10590 and ATTanz_1_CG11250 and ATTanz_1_CG11260 and ATTanz_1_1G15490 and ATTanz_1_1G42390 and ATTanz_1_1G59910 and ATTanz_1_1G70640 and ATTanz_1_2G14190 and ATTanz_1_2G29960 and ATTanz_1_3G30260 and ATTanz_1_3G46540 and ATTanz_1_4G28350 and AtCg00070 and AtCg00080 and AtCg00220 and AtCg00270 and AtCg00300 and AtCg00550 and AtCg00560 and AtCg00570 and AtCg00580 and AtCg00690 and AtCg00700 | -
photosystem II | 2 H2O, water [chloroplast] + 4 H+, proton [chloroplast] + 4 Photon [chloroplast] + 2 Plastoquinone-9 [chloroplast] + 0.00847227 prot_G00024 [chloroplast] + 0.00585607 prot_G00137 [chloroplast] + 0.00852701 prot_G00232 [chloroplast] + 0.0043989 prot_G00284 [chloroplast] + 0.00411388 prot_G00503 [chloroplast] + 0.00354605 prot_G00579 [chloroplast] + 0.0105973 prot_G00800 [chloroplast] + 0.00334461 prot_G00816 [chloroplast] + 0.00721216 prot_G01079 [chloroplast] + 0.0266649 prot_G01696 [chloroplast] + 0.0118793 prot_G01706 [chloroplast] + 0.0033811 prot_G01740 [chloroplast] + 0.0167511 prot_G01767 [chloroplast] + 0.0144323 prot_P56761 [chloroplast] + 0.00342562 prot_P56779 [chloroplast] + 0.00150243 prot_P56781 [chloroplast] + 0.0025454 prot_P56782 [chloroplast] + 0.00239724 prot_P56790 [chloroplast] + 0.00163125 prot_P60129 [chloroplast] + 0.00139477 prot_P61839 [chloroplast] + 0.00161446 prot_P62095 [chloroplast] + 0.00152104 prot_P62100 [chloroplast] + 0.00138054 prot_P62109 [chloroplast] + 0.00172321 prot_P62113 [chloroplast] => O2, oxygen [chloroplast] + 4 H+, proton [thylakoidLumen] + 2 Plastoquinol-9 [chloroplast] | several | 1.10.3.9 | ATTanz_1_CG10190 and ATTanz_1_CG10590 and ATTanz_1_CG11160 and ATTanz_1_CG11350 and ATTanz_1_1G15490 and ATTanz_1_1G42390 and ATTanz_1_1G59910 and ATTanz_1_1G70640 and ATTanz_1_2G14190 and ATTanz_1_2G29960 and ATTanz_1_3G30260 and ATTanz_1_3G46540 and ATTanz_1_4G28350 and AtCg00070 and AtCg00080 and AtCg00220 and AtCg00270 and AtCg00300 and AtCg00550 and AtCg00560 and AtCg00570 and AtCg00580 and AtCg00690 and AtCg00700 | -
photosystem II | 2 H2O, water [chloroplast] + 4 H+, proton [chloroplast] + 4 Photon [chloroplast] + 2 Plastoquinone-9 [chloroplast] + 0.00847227 prot_G00024 [chloroplast] + 0.00585607 prot_G00137 [chloroplast] + 0.00852701 prot_G00232 [chloroplast] + 0.0043989 prot_G00284 [chloroplast] + 0.00411388 prot_G00503 [chloroplast] + 0.00354605 prot_G00579 [chloroplast] + 0.0105973 prot_G00800 [chloroplast] + 0.00334461 prot_G00816 [chloroplast] + 0.00721216 prot_G01079 [chloroplast] + 0.0266649 prot_G01696 [chloroplast] + 0.0118793 prot_G01706 [chloroplast] + 0.0170967 prot_G01717 [chloroplast] + 0.0033811 prot_G01765 [chloroplast] + 0.0144323 prot_P56761 [chloroplast] + 0.00342562 prot_P56779 [chloroplast] + 0.00150243 prot_P56781 [chloroplast] + 0.0025454 prot_P56782 [chloroplast] + 0.00239724 prot_P56790 [chloroplast] + 0.00163125 prot_P60129 [chloroplast] + 0.00139477 prot_P61839 [chloroplast] + 0.00161446 prot_P62095 [chloroplast] + 0.00152104 prot_P62100 [chloroplast] + 0.00138054 prot_P62109 [chloroplast] + 0.00172321 prot_P62113 [chloroplast] => O2, oxygen [chloroplast] + 4 H+, proton [thylakoidLumen] + 2 Plastoquinol-9 [chloroplast] | several | 1.10.3.9 | ATTanz_1_CG10190 and ATTanz_1_CG10590 and ATTanz_1_CG11150 and ATTanz_1_CG11360 and ATTanz_1_1G15490 and ATTanz_1_1G42390 and ATTanz_1_1G59910 and ATTanz_1_1G70640 and ATTanz_1_2G14190 and ATTanz_1_2G29960 and ATTanz_1_3G30260 and ATTanz_1_3G46540 and ATTanz_1_4G28350 and AtCg00070 and AtCg00080 and AtCg00220 and AtCg00270 and AtCg00300 and AtCg00550 and AtCg00560 and AtCg00570 and AtCg00580 and AtCg00690 and AtCg00700 | -
photosystem II | 2 H2O, water [chloroplast] + 4 H+, proton [chloroplast] + 4 Photon [chloroplast] + 2 Plastoquinone-9 [chloroplast] + 0.00847227 prot_G00024 [chloroplast] + 0.00585607 prot_G00137 [chloroplast] + 0.00852701 prot_G00232 [chloroplast] + 0.0043989 prot_G00284 [chloroplast] + 0.00411388 prot_G00503 [chloroplast] + 0.00354605 prot_G00579 [chloroplast] + 0.0105973 prot_G00800 [chloroplast] + 0.00334461 prot_G00816 [chloroplast] + 0.00721216 prot_G01079 [chloroplast] + 0.0170967 prot_G01601 [chloroplast] + 0.0266649 prot_G01619 [chloroplast] + 0.0033811 prot_G01684 [chloroplast] + 0.0118793 prot_G01706 [chloroplast] + 0.0144323 prot_P56761 [chloroplast] + 0.00342562 prot_P56779 [chloroplast] + 0.00150243 prot_P56781 [chloroplast] + 0.0025454 prot_P56782 [chloroplast] + 0.00239724 prot_P56790 [chloroplast] + 0.00163125 prot_P60129 [chloroplast] + 0.00139477 prot_P61839 [chloroplast] + 0.00161446 prot_P62095 [chloroplast] + 0.00152104 prot_P62100 [chloroplast] + 0.00138054 prot_P62109 [chloroplast] + 0.00172321 prot_P62113 [chloroplast] => O2, oxygen [chloroplast] + 4 H+, proton [thylakoidLumen] + 2 Plastoquinol-9 [chloroplast] | several | 1.10.3.9 | ATTanz_1_CG10190 and ATTanz_1_CG10500 and ATTanz_1_CG11030 and ATTanz_1_CG11570 and ATTanz_1_1G15490 and ATTanz_1_1G42390 and ATTanz_1_1G59910 and ATTanz_1_1G70640 and ATTanz_1_2G14190 and ATTanz_1_2G29960 and ATTanz_1_3G30260 and ATTanz_1_3G46540 and ATTanz_1_4G28350 and AtCg00070 and AtCg00080 and AtCg00220 and AtCg00270 and AtCg00300 and AtCg00550 and AtCg00560 and AtCg00570 and AtCg00580 and AtCg00690 and AtCg00700 | -
photosystem II | 2 H2O, water [chloroplast] + 4 H+, proton [chloroplast] + 4 Photon [chloroplast] + 2 Plastoquinone-9 [chloroplast] + 0.00847227 prot_G00024 [chloroplast] + 0.00585607 prot_G00137 [chloroplast] + 0.00852701 prot_G00232 [chloroplast] + 0.0043989 prot_G00284 [chloroplast] + 0.00411388 prot_G00503 [chloroplast] + 0.00354605 prot_G00579 [chloroplast] + 0.0105973 prot_G00800 [chloroplast] + 0.00334461 prot_G00816 [chloroplast] + 0.00721216 prot_G01079 [chloroplast] + 0.0266649 prot_G01698 [chloroplast] + 0.0118793 prot_G01726 [chloroplast] + 0.0033811 prot_G01765 [chloroplast] + 0.0167511 prot_G01767 [chloroplast] + 0.0144323 prot_P56761 [chloroplast] + 0.00342562 prot_P56779 [chloroplast] + 0.00150243 prot_P56781 [chloroplast] + 0.0025454 prot_P56782 [chloroplast] + 0.00239724 prot_P56790 [chloroplast] + 0.00163125 prot_P60129 [chloroplast] + 0.00139477 prot_P61839 [chloroplast] + 0.00161446 prot_P62095 [chloroplast] + 0.00152104 prot_P62100 [chloroplast] + 0.00138054 prot_P62109 [chloroplast] + 0.00172321 prot_P62113 [chloroplast] => O2, oxygen [chloroplast] + 4 H+, proton [thylakoidLumen] + 2 Plastoquinol-9 [chloroplast] | several | 1.10.3.9 | ATTanz_1_CG10040 and ATTanz_1_CG10540 and ATTanz_1_CG11350 and ATTanz_1_CG11360 and ATTanz_1_1G15490 and ATTanz_1_1G42390 and ATTanz_1_1G59910 and ATTanz_1_1G70640 and ATTanz_1_2G14190 and ATTanz_1_2G29960 and ATTanz_1_3G30260 and ATTanz_1_3G46540 and ATTanz_1_4G28350 and AtCg00070 and AtCg00080 and AtCg00220 and AtCg00270 and AtCg00300 and AtCg00550 and AtCg00560 and AtCg00570 and AtCg00580 and AtCg00690 and AtCg00700 | -
photosystem II | 2 H2O, water [chloroplast] + 4 H+, proton [chloroplast] + 4 Photon [chloroplast] + 2 Plastoquinone-9 [chloroplast] + 0.00847227 prot_G00024 [chloroplast] + 0.00585607 prot_G00137 [chloroplast] + 0.00852701 prot_G00232 [chloroplast] + 0.0043989 prot_G00284 [chloroplast] + 0.00411388 prot_G00503 [chloroplast] + 0.00354605 prot_G00579 [chloroplast] + 0.0105973 prot_G00800 [chloroplast] + 0.00334461 prot_G00816 [chloroplast] + 0.00721216 prot_G01079 [chloroplast] + 0.0033811 prot_G01664 [chloroplast] + 0.0266649 prot_G01698 [chloroplast] + 0.0118793 prot_G01726 [chloroplast] + 0.0170967 prot_G01731 [chloroplast] + 0.0144323 prot_P56761 [chloroplast] + 0.00342562 prot_P56779 [chloroplast] + 0.00150243 prot_P56781 [chloroplast] + 0.0025454 prot_P56782 [chloroplast] + 0.00239724 prot_P56790 [chloroplast] + 0.00163125 prot_P60129 [chloroplast] + 0.00139477 prot_P61839 [chloroplast] + 0.00161446 prot_P62095 [chloroplast] + 0.00152104 prot_P62100 [chloroplast] + 0.00138054 prot_P62109 [chloroplast] + 0.00172321 prot_P62113 [chloroplast] => O2, oxygen [chloroplast] + 4 H+, proton [thylakoidLumen] + 2 Plastoquinol-9 [chloroplast] | several | 1.10.3.9 | ATTanz_1_CG10040 and ATTanz_1_CG10540 and ATTanz_1_CG11260 and ATTanz_1_CG11450 and ATTanz_1_1G15490 and ATTanz_1_1G42390 and ATTanz_1_1G59910 and ATTanz_1_1G70640 and ATTanz_1_2G14190 and ATTanz_1_2G29960 and ATTanz_1_3G30260 and ATTanz_1_3G46540 and ATTanz_1_4G28350 and AtCg00070 and AtCg00080 and AtCg00220 and AtCg00270 and AtCg00300 and AtCg00550 and AtCg00560 and AtCg00570 and AtCg00580 and AtCg00690 and AtCg00700 | -
photosystem II | 2 H2O, water [chloroplast] + 4 H+, proton [chloroplast] + 4 Photon [chloroplast] + 2 Plastoquinone-9 [chloroplast] + 0.00847227 prot_G00024 [chloroplast] + 0.00585607 prot_G00137 [chloroplast] + 0.00852701 prot_G00232 [chloroplast] + 0.0043989 prot_G00284 [chloroplast] + 0.00411388 prot_G00503 [chloroplast] + 0.00354605 prot_G00579 [chloroplast] + 0.0105973 prot_G00800 [chloroplast] + 0.00334461 prot_G00816 [chloroplast] + 0.00721216 prot_G01079 [chloroplast] + 0.0170967 prot_G01673 [chloroplast] + 0.0266649 prot_G01698 [chloroplast] + 0.0033811 prot_G01722 [chloroplast] + 0.0118793 prot_G01726 [chloroplast] + 0.0144323 prot_P56761 [chloroplast] + 0.00342562 prot_P56779 [chloroplast] + 0.00150243 prot_P56781 [chloroplast] + 0.0025454 prot_P56782 [chloroplast] + 0.00239724 prot_P56790 [chloroplast] + 0.00163125 prot_P60129 [chloroplast] + 0.00139477 prot_P61839 [chloroplast] + 0.00161446 prot_P62095 [chloroplast] + 0.00152104 prot_P62100 [chloroplast] + 0.00138054 prot_P62109 [chloroplast] + 0.00172321 prot_P62113 [chloroplast] => O2, oxygen [chloroplast] + 4 H+, proton [thylakoidLumen] + 2 Plastoquinol-9 [chloroplast] | several | 1.10.3.9 | ATTanz_1_CG10040 and ATTanz_1_CG10540 and ATTanz_1_CG11250 and ATTanz_1_CG11460 and ATTanz_1_1G15490 and ATTanz_1_1G42390 and ATTanz_1_1G59910 and ATTanz_1_1G70640 and ATTanz_1_2G14190 and ATTanz_1_2G29960 and ATTanz_1_3G30260 and ATTanz_1_3G46540 and ATTanz_1_4G28350 and AtCg00070 and AtCg00080 and AtCg00220 and AtCg00270 and AtCg00300 and AtCg00550 and AtCg00560 and AtCg00570 and AtCg00580 and AtCg00690 and AtCg00700 | -
photosystem II | 2 H2O, water [chloroplast] + 4 H+, proton [chloroplast] + 4 Photon [chloroplast] + 2 Plastoquinone-9 [chloroplast] + 0.00847227 prot_G00024 [chloroplast] + 0.00585607 prot_G00137 [chloroplast] + 0.00852701 prot_G00232 [chloroplast] + 0.0043989 prot_G00284 [chloroplast] + 0.00411388 prot_G00503 [chloroplast] + 0.00354605 prot_G00579 [chloroplast] + 0.00334461 prot_G00816 [chloroplast] + 0.00721216 prot_G01079 [chloroplast] + 0.0106338 prot_G01365 [chloroplast] + 0.0266649 prot_G01619 [chloroplast] + 0.0033811 prot_G01684 [chloroplast] + 0.0118793 prot_G01726 [chloroplast] + 0.0170967 prot_G01731 [chloroplast] + 0.0144323 prot_P56761 [chloroplast] + 0.00342562 prot_P56779 [chloroplast] + 0.00150243 prot_P56781 [chloroplast] + 0.0025454 prot_P56782 [chloroplast] + 0.00239724 prot_P56790 [chloroplast] + 0.00163125 prot_P60129 [chloroplast] + 0.00139477 prot_P61839 [chloroplast] + 0.00161446 prot_P62095 [chloroplast] + 0.00152104 prot_P62100 [chloroplast] + 0.00138054 prot_P62109 [chloroplast] + 0.00172321 prot_P62113 [chloroplast] => O2, oxygen [chloroplast] + 4 H+, proton [thylakoidLumen] + 2 Plastoquinol-9 [chloroplast] | several | 1.10.3.9 | ATTanz_1_CG10040 and ATTanz_1_CG10500 and ATTanz_1_CG11450 and ATTanz_1_CG11570 and ATTanz_1_1G15490 and ATTanz_1_1G42390 and ATTanz_1_1G59910 and ATTanz_1_1G70640 and ATTanz_1_2G14190 and ATTanz_1_2G29960 and ATTanz_1_3G30260 and ATTanz_1_4G28350 and ATTanz_1_5G66040 and AtCg00070 and AtCg00080 and AtCg00220 and AtCg00270 and AtCg00300 and AtCg00550 and AtCg00560 and AtCg00570 and AtCg00580 and AtCg00690 and AtCg00700 | -
photosystem II | 2 H2O, water [chloroplast] + 4 H+, proton [chloroplast] + 4 Photon [chloroplast] + 2 Plastoquinone-9 [chloroplast] + 0.00847227 prot_G00024 [chloroplast] + 0.00585607 prot_G00137 [chloroplast] + 0.00852701 prot_G00232 [chloroplast] + 0.0043989 prot_G00284 [chloroplast] + 0.00411388 prot_G00503 [chloroplast] + 0.00354605 prot_G00579 [chloroplast] + 0.0105973 prot_G00800 [chloroplast] + 0.00334461 prot_G00816 [chloroplast] + 0.00721216 prot_G01079 [chloroplast] + 0.0170967 prot_G01673 [chloroplast] + 0.0033811 prot_G01684 [chloroplast] + 0.0118793 prot_G01726 [chloroplast] + 0.014829 prot_G01779 [chloroplast] + 0.0144323 prot_P56761 [chloroplast] + 0.00342562 prot_P56779 [chloroplast] + 0.00150243 prot_P56781 [chloroplast] + 0.0025454 prot_P56782 [chloroplast] + 0.00239724 prot_P56790 [chloroplast] + 0.00163125 prot_P60129 [chloroplast] + 0.00139477 prot_P61839 [chloroplast] + 0.00161446 prot_P62095 [chloroplast] + 0.00152104 prot_P62100 [chloroplast] + 0.00138054 prot_P62109 [chloroplast] + 0.00172321 prot_P62113 [chloroplast] => O2, oxygen [chloroplast] + 4 H+, proton [thylakoidLumen] + 2 Plastoquinol-9 [chloroplast] | several | 1.10.3.9 | ATTanz_1_CG10040 and ATTanz_1_CG10430 and ATTanz_1_CG11250 and ATTanz_1_CG11570 and ATTanz_1_1G15490 and ATTanz_1_1G42390 and ATTanz_1_1G59910 and ATTanz_1_1G70640 and ATTanz_1_2G14190 and ATTanz_1_2G29960 and ATTanz_1_3G30260 and ATTanz_1_3G46540 and ATTanz_1_4G28350 and AtCg00070 and AtCg00080 and AtCg00220 and AtCg00270 and AtCg00300 and AtCg00550 and AtCg00560 and AtCg00570 and AtCg00580 and AtCg00690 and AtCg00700 | -
photosystem II | 2 H2O, water [chloroplast] + 4 H+, proton [chloroplast] + 4 Photon [chloroplast] + 2 Plastoquinone-9 [chloroplast] + 0.00847227 prot_G00024 [chloroplast] + 0.00585607 prot_G00137 [chloroplast] + 0.00852701 prot_G00232 [chloroplast] + 0.0043989 prot_G00284 [chloroplast] + 0.00411388 prot_G00503 [chloroplast] + 0.00354605 prot_G00579 [chloroplast] + 0.0105973 prot_G00800 [chloroplast] + 0.00334461 prot_G00816 [chloroplast] + 0.00721216 prot_G01079 [chloroplast] + 0.0106965 prot_G01588 [chloroplast] + 0.0033811 prot_G01636 [chloroplast] + 0.0170967 prot_G01731 [chloroplast] + 0.014829 prot_G01779 [chloroplast] + 0.0144323 prot_P56761 [chloroplast] + 0.00342562 prot_P56779 [chloroplast] + 0.00150243 prot_P56781 [chloroplast] + 0.0025454 prot_P56782 [chloroplast] + 0.00239724 prot_P56790 [chloroplast] + 0.00163125 prot_P60129 [chloroplast] + 0.00139477 prot_P61839 [chloroplast] + 0.00161446 prot_P62095 [chloroplast] + 0.00152104 prot_P62100 [chloroplast] + 0.00138054 prot_P62109 [chloroplast] + 0.00172321 prot_P62113 [chloroplast] => O2, oxygen [chloroplast] + 4 H+, proton [thylakoidLumen] + 2 Plastoquinol-9 [chloroplast] | several | 1.10.3.9 | ATTanz_1_CG10360 and ATTanz_1_CG10430 and ATTanz_1_CG11040 and ATTanz_1_CG11450 and ATTanz_1_1G15490 and ATTanz_1_1G42390 and ATTanz_1_1G59910 and ATTanz_1_1G70640 and ATTanz_1_2G14190 and ATTanz_1_2G29960 and ATTanz_1_3G30260 and ATTanz_1_3G46540 and ATTanz_1_4G28350 and AtCg00070 and AtCg00080 and AtCg00220 and AtCg00270 and AtCg00300 and AtCg00550 and AtCg00560 and AtCg00570 and AtCg00580 and AtCg00690 and AtCg00700 | -

Subsystem: Lightreactions